Vitamin B12 metabolism in Bacillus cereus BAG5O 1
Subsystem of AGORA2 Bacillus cereus BAG5O 1, a genome-scale metabolic model of Bacillus cereus BAG5O 1, version 2.01. It holds 12 reactions and 10 genes.

1. Cobinamide adenyltransferase, EC 2.5.1.17
   ATP + Cobinamide + H+ ⇌ Adenosyl cobinamide + triphosphate(5-)  (cytosol)

2. Adenosyl cobinamide kinase, EC 2.7.1.156
   Adenosyl cobinamide + ATP → Adenosyl cobinamide phosphate + ADP + H+  (cytosol)

3. Adenosyl cobinamide phosphate guanyltransferase, EC 2.7.1.156
   Adenosyl cobinamide phosphate + GTP + H+ → Adenosine-GDP-cobinamide + Diphosphate  (cytosol)

4. Adenosylcobalamin 5-phosphate synthase, EC 3.1.3.73
   Adenosine-GDP-cobinamide + N1-(alpha-D-ribosyl)-5,6-dimethylbenzimidazole → Adenosylcobalamin + GMP + H+  (cytosol)

5. precorrin-5 C1-methyltransferase, EC 2.1.1.-
   S-Adenosyl-L-methionine + cobalt-precorrin 5 + H2O → Acetaldehyde + S-Adenosyl-L-homocysteine + cobalt-precorrin 6 + H+  (cytosol)
   Genes: IEC_RS02235 or WP_000428841.1

6. S adenosyl L methionine precorrin 1 C methyltransferase
   S-Adenosyl-L-methionine + Precorrin 1 ⇌ S-Adenosyl-L-homocysteine + dihydrosirohydrochlorin  (cytosol)
   Genes: IEC_RS06600 or IEC_RS03370

7. S adenosyl L methionine uroporphyrinogen III C methyltransferase
   S-Adenosyl-L-methionine + Uroporphyrinogen III ⇌ S-Adenosyl-L-homocysteine + H+ + Precorrin 1  (cytosol)
   Genes: IEC_RS03370 or IEC_RS06600

8. sirohydrochlorin dehydrogenase (NAD), EC 1.3.1.76, 2.1.1.107
   dihydrosirohydrochlorin + NAD+ → H+ + NADH + sirohydrochlorin  (cytosol)
   Genes: 1053188.3.1333_1.peg or 1053188.3.1335_2.peg or 1053188.3.672_2.peg or 1053188.3.674_1.peg

9. sirohydrochlorin ferrochelatase, EC 2.1.1.107, 1.3.1.76, 4.99.1.4
   Fe2+ + sirohydrochlorin → 3 H+ + Siroheme  (cytosol)

10. Oxygen Independent coproporphyrinogen-III oxidase, EC 1.3.99.22
   2 S-Adenosyl-L-methionine + Coproporphyrinogen III → 2 CO2 + 2 5-Deoxyadenosine + 2 L-methionine + Protoporphyrinogen IX  (cytosol)
   Genes: IEC_RS00810

11. cob(I)yrinic acid a,c-diamide adenosyltransferase, EC 2.5.1.17
   ATP + Cob(I)yrinate a,c diamide + H+ → Adenosyl cobyrinate diamide + triphosphate(5-)  (cytosol)
   Genes: 1053188.3.726_30.peg

12. alpha-ribazole 5-phosphate phosphatase, EC 3.1.3.-
   N1-(5-Phospho-alpha-D-ribosyl)-5,6-dimethylbenzimidazole + H2O → phosphate + N1-(alpha-D-ribosyl)-5,6-dimethylbenzimidazole  (cytosol)

Genes: IEC_RS02235, WP_000428841.1, IEC_RS00810, 1053188.3.726_30.peg, IEC_RS06600, IEC_RS03370, 1053188.3.1333_1.peg, 1053188.3.1335_2.peg, 1053188.3.672_2.peg, 1053188.3.674_1.peg